AGORA2 Enterococcus faecalis CH116: Fatty acid synthesis
Organism: Enterococcus faecalis CH116
109 reactions and 6 genes.

1. 2-methylpropionyl-ACPmalonyl-[acyl-carrier-protein] C-acyltransferase (decarboxylating), EC 2.3.1.41
   2-methylpropionyl-ACP,isobutyryl-ACP + H+ + Malonyl-[acyl-carrier protein] → 4-methyl-3-oxo-pentanoyl-ACP + acyl carrier protein + CO2  (cytosol)
   Genes: (UMC_RS05375 or UMC_RS17430) and UMC_RS17455

2. 4-methyl-3-oxo-pentanoyl-ACPNADP+ oxidoreductase, EC 1.1.1.100
   4-methyl-3-oxo-pentanoyl-ACP + H+ + NADPH ⇌ 4-methyl-3-hydroxy-pentanoyl-ACP + NADP+  (cytosol)
   Genes: UMC_RS17435

3. 3-methylbutanoyl-ACPmalonyl-[acyl-carrier-protein] C-acyltransferase (decarboxylating), EC 2.3.1.41
   3-methylbutanoyl-ACP,isovaleryl-ACP + H+ + Malonyl-[acyl-carrier protein] → 5-methyl-3-oxo-hexanoyl-ACP + acyl carrier protein + CO2  (cytosol)
   Genes: UMC_RS17455 and (UMC_RS17430 or UMC_RS05375)

4. 5-methyl-3-oxo-hexanoyl-ACPNADP+ oxidoreductase, EC 1.1.1.100
   5-methyl-3-oxo-hexanoyl-ACP + H+ + NADPH ⇌ 5-methyl-3-hydroxy-hexanoyl-ACP + NADP+  (cytosol)
   Genes: UMC_RS17435

5. 5-methyl-3-hydroxy-hexanoyl-ACP hydro-lyase, EC 4.2.1.59
   5-methyl-3-hydroxy-hexanoyl-ACP → 5-methyl-trans-hex-2-enoyl-ACP + H2O  (cytosol)

6. 5-methyl-trans-hex-2-enoyl-ACPNAD+ oxidoreductase (A-specific), EC 1.3.1.9
   5-methyl-trans-hex-2-enoyl-ACP + H+ + NADH → 5-methyl-hexanoyl-ACP + NAD+  (cytosol)
   Genes: UMC_RS05370

7. 5-methyl-hexanoyl-ACPmalonyl-[acyl-carrier-protein] C-acyltransferase (decarboxylating), EC 2.3.1.41
   5-methyl-hexanoyl-ACP + H+ + Malonyl-[acyl-carrier protein] → 7-methyl-3-oxo-octanoyl-ACP + acyl carrier protein + CO2  (cytosol)
   Genes: (UMC_RS05375 or UMC_RS17430) and UMC_RS17455

8. 7-methyl-3-oxo-octanoyl-ACPNADP+ oxidoreductase, EC 1.1.1.100
   7-methyl-3-oxo-octanoyl-ACP + H+ + NADPH ⇌ 7-methyl-3-hydroxy-octanoyl-ACP + NADP+  (cytosol)
   Genes: UMC_RS17435

9. 7-methyl-3-hydroxy-octanoyl-ACP hydro-lyase, EC 4.2.1.59
   7-methyl-3-hydroxy-octanoyl-ACP → 7-methyl-trans-oct-2-enoyl-ACP + H2O  (cytosol)

10. 7-methyl-trans-oct-2-enoyl-ACPNAD+ oxidoreductase (A-specific), EC 1.3.1.9
   7-methyl-trans-oct-2-enoyl-ACP + H+ + NADH → 7-methyl-octanoyl-ACP + NAD+  (cytosol)
   Genes: UMC_RS05370

11. 7-methyl-octanoyl-ACPmalonyl-[acyl-carrier-protein] C-acyltransferase (decarboxylating), EC 2.3.1.41
   7-methyl-octanoyl-ACP + H+ + Malonyl-[acyl-carrier protein] → 9-methyl-3-oxo-decanoyl-ACP + acyl carrier protein + CO2  (cytosol)
   Genes: (UMC_RS17430 or UMC_RS05375) and UMC_RS17455

12. 9-methyl-3-oxo-decanoyl-ACPNADP+ oxidoreductase, EC 1.1.1.100
   9-methyl-3-oxo-decanoyl-ACP + H+ + NADPH ⇌ 9-methyl-3-hydroxy-decanoyl-ACP + NADP+  (cytosol)
   Genes: UMC_RS17435

13. 9-methyl-3-hydroxy-decanoyl-ACP hydro-lyase, EC 4.2.1.59
   9-methyl-3-hydroxy-decanoyl-ACP → 9-methyl-trans-dec-2-enoyl-ACP + H2O  (cytosol)

14. 9-methyl-trans-dec-2-enoyl-ACPNAD+ oxidoreductase (A-specific), EC 1.3.1.9
   9-methyl-trans-dec-2-enoyl-ACP + H+ + NADH → 9-methyl-decanoyl-ACP + NAD+  (cytosol)
   Genes: UMC_RS05370

15. 9-methyl-decanoyl-ACPmalonyl-[acyl-carrier-protein] C-acyltransferase (decarboxylating), EC 2.3.1.41
   9-methyl-decanoyl-ACP + H+ + Malonyl-[acyl-carrier protein] → 11-methyl-3-oxo-dodecanoyl-ACP + acyl carrier protein + CO2  (cytosol)
   Genes: (UMC_RS05375 or UMC_RS17430) and UMC_RS17455

16. 11-methyl-3-oxo-dodecanoyl-ACPNADP+ oxidoreductase, EC 1.1.1.100
   11-methyl-3-oxo-dodecanoyl-ACP + H+ + NADPH ⇌ 11-methyl-3-hydroxy-dodecanoyl-ACP + NADP+  (cytosol)
   Genes: UMC_RS17435

17. 11-methyl-3-hydroxy-dodecanoyl-ACP hydro-lyase, EC 4.2.1.59
   11-methyl-3-hydroxy-dodecanoyl-ACP → 11-methyl-trans-dodec-2-enoyl-ACP + H2O  (cytosol)

18. 11-methyl-trans-dodec-2-enoyl-ACPNAD+ oxidoreductase (A-specific), EC 1.3.1.9
   11-methyl-trans-dodec-2-enoyl-ACP + H+ + NADH → 11-methyl-dodecanoyl-ACP + NAD+  (cytosol)
   Genes: UMC_RS05370

19. 11-methyl-dodecanoyl-ACPmalonyl-[acyl-carrier-protein] C-acyltransferase (decarboxylating), EC 2.3.1.41
   11-methyl-dodecanoyl-ACP + H+ + Malonyl-[acyl-carrier protein] → 13-methyl-3-oxo-tetra-decanoyl-ACP + acyl carrier protein + CO2  (cytosol)
   Genes: UMC_RS17455 and (UMC_RS17430 or UMC_RS05375)

20. 13-methyl-3-oxo-tetra-decanoyl-ACPNADP+ oxidoreductase, EC 1.1.1.100
   13-methyl-3-oxo-tetra-decanoyl-ACP + H+ + NADPH ⇌ 13-methyl-3-hydroxy-tetra-decanoyl-ACP + NADP+  (cytosol)
   Genes: UMC_RS17435

21. 13-methyl-3-hydroxy-tetra-decanoyl-ACP hydro-lyase, EC 4.2.1.59
   13-methyl-3-hydroxy-tetra-decanoyl-ACP → 13-methyl-trans-tetra-dec-2-enoyl-ACP + H2O  (cytosol)

22. 13-methyl-trans-tetra-dec-2-enoyl-ACPNAD+ oxidoreductase (A-specific), EC 1.3.1.9
   13-methyl-trans-tetra-dec-2-enoyl-ACP + H+ + NADH → 13-methyl-tetra-decanoyl-ACP + NAD+  (cytosol)
   Genes: UMC_RS05370

23. 13-methyl-tetra-decanoyl-ACPmalonyl-[acyl-carrier-protein] C-acyltransferase (decarboxylating), EC 2.3.1.41
   13-methyl-tetra-decanoyl-ACP + H+ + Malonyl-[acyl-carrier protein] → 15-methyl-3-oxo-hexa-decanoyl-ACP + acyl carrier protein + CO2  (cytosol)
   Genes: (UMC_RS05375 or UMC_RS17430) and UMC_RS17455

24. 15-methyl-3-oxo-hexa-decanoyl-ACPNADP+ oxidoreductase, EC 1.1.1.100
   15-methyl-3-oxo-hexa-decanoyl-ACP + H+ + NADPH ⇌ 15-methyl-3-hydroxy-hexa-decanoyl-ACP + NADP+  (cytosol)
   Genes: UMC_RS17435

25. 15-methyl-3-hydroxy-hexa-decanoyl-ACP hydro-lyase, EC 4.2.1.59
   15-methyl-3-hydroxy-hexa-decanoyl-ACP → 15-methyl-trans-hexa-dec-2-enoyl-ACP + H2O  (cytosol)

26. 15-methyl-trans-hexa-dec-2-enoyl-ACPNAD+ oxidoreductase (A-specific), EC 1.3.1.9
   15-methyl-trans-hexa-dec-2-enoyl-ACP + H+ + NADH → 15-methyl-hexa-decanoyl-ACP + NAD+  (cytosol)
   Genes: UMC_RS05370

27. 4-methyl-3-oxo-hexanoyl-ACPmalonyl-[acyl-carrier-protein] C-acyltransferase (decarboxylating), EC 2.3.1.41
   2-methylbutanoyl-ACP,2-methylbutyryl-ACP + H+ + Malonyl-[acyl-carrier protein] → 4-methyl-3-oxo-hexanoyl-ACP + acyl carrier protein + CO2  (cytosol)
   Genes: UMC_RS17455 and (UMC_RS17430 or UMC_RS05375)

28. 4-methyl-3-oxo-hexanoyl-ACPNADP+ oxidoreductase, EC 1.1.1.100
   4-methyl-3-oxo-hexanoyl-ACP + H+ + NADPH ⇌ 4-methyl-3-hydroxy-hexanoyl-ACP + NADP+  (cytosol)
   Genes: UMC_RS17435

29. 4-methyl-3-hydroxy-hexanoyl-ACP hydro-lyase, EC 4.2.1.59
   4-methyl-3-hydroxy-hexanoyl-ACP → 4-methyl-trans-hex-2-enoyl-ACP + H2O  (cytosol)

30. 4-methyl-trans-hex-2-enoyl-ACPNAD+ oxidoreductase (A-specific), EC 1.3.1.9
   4-methyl-trans-hex-2-enoyl-ACP + H+ + NADH → 4-methyl-hexanoyl-ACP + NAD+  (cytosol)
   Genes: UMC_RS05370

31. 4-methyl-hexanoyl-ACPmalonyl-[acyl-carrier-protein] C-acyltransferase (decarboxylating), EC 2.3.1.41
   4-methyl-hexanoyl-ACP + H+ + Malonyl-[acyl-carrier protein] → 6-methyl-3-oxo-octanoyl-ACP + acyl carrier protein + CO2  (cytosol)
   Genes: (UMC_RS17430 or UMC_RS05375) and UMC_RS17455

32. 6-methyl-3-oxo-octanoyl-ACPNADP+ oxidoreductase, EC 1.1.1.100
   6-methyl-3-oxo-octanoyl-ACP + H+ + NADPH ⇌ 6-methyl-3-hydroxy-octanoyl-ACP + NADP+  (cytosol)
   Genes: UMC_RS17435

33. 6-methyl-3-hydroxy-octanoyl-ACP hydro-lyase, EC 4.2.1.59
   6-methyl-3-hydroxy-octanoyl-ACP → 6-methyl-trans-oct-2-enoyl-ACP + H2O  (cytosol)

34. 6-methyl-trans-oct-2-enoyl-ACPNAD+ oxidoreductase (A-specific), EC 1.3.1.9
   6-methyl-trans-oct-2-enoyl-ACP + H+ + NADH → 6-methyl-octanoyl-ACP + NAD+  (cytosol)
   Genes: UMC_RS05370

35. 6-methyl-octanoyl-ACPmalonyl-[acyl-carrier-protein] C-acyltransferase (decarboxylating), EC 2.3.1.41
   6-methyl-octanoyl-ACP + H+ + Malonyl-[acyl-carrier protein] → 8-methyl-3-oxo-decanoyl-ACP + acyl carrier protein + CO2  (cytosol)
   Genes: UMC_RS17455 and (UMC_RS17430 or UMC_RS05375)

36. 8-methyl-3-oxo-decanoyl-ACPNADP+ oxidoreductase, EC 1.1.1.100
   8-methyl-3-oxo-decanoyl-ACP + H+ + NADPH ⇌ 8-methyl-3-hydroxy-decanoyl-ACP + NADP+  (cytosol)
   Genes: UMC_RS17435

37. 8-methyl-3-hydroxy-decanoyl-ACP hydro-lyase, EC 4.2.1.59
   8-methyl-3-hydroxy-decanoyl-ACP → 8-methyl-trans-dec-2-enoyl-ACP + H2O  (cytosol)

38. 8-methyl-trans-dec-2-enoyl-ACPNAD+ oxidoreductase (A-specific), EC 1.3.1.9
   8-methyl-trans-dec-2-enoyl-ACP + H+ + NADH → 8-methyl-decanoyl-ACP + NAD+  (cytosol)
   Genes: UMC_RS05370

39. 8-methyl-decanoyl-ACPmalonyl-[acyl-carrier-protein] C-acyltransferase (decarboxylating), EC 2.3.1.41
   8-methyl-decanoyl-ACP + H+ + Malonyl-[acyl-carrier protein] → 10-methyl-3-oxo-dodecanoyl-ACP + acyl carrier protein + CO2  (cytosol)
   Genes: UMC_RS17455 and (UMC_RS17430 or UMC_RS05375)

40. 10-methyl-3-oxo-dodecanoyl-ACPNADP+ oxidoreductase, EC 1.1.1.100
   10-methyl-3-oxo-dodecanoyl-ACP + H+ + NADPH ⇌ 10-methyl-3-hydroxy-dodecanoyl-ACP + NADP+  (cytosol)
   Genes: UMC_RS17435

41. 10-methyl-3-hydroxy-dodecanoyl-ACP hydro-lyase, EC 4.2.1.59
   10-methyl-3-hydroxy-dodecanoyl-ACP → 10-methyl-trans-dodec-2-enoyl-ACP + H2O  (cytosol)

42. 10-methyl-trans-dodec-2-enoyl-ACPNAD+ oxidoreductase (A-specific), EC 1.3.1.9
   10-methyl-trans-dodec-2-enoyl-ACP + H+ + NADH → 10-methyl-dodecanoyl-ACP + NAD+  (cytosol)
   Genes: UMC_RS05370

43. 10-methyl-dodecanoyl-ACPmalonyl-[acyl-carrier-protein] C-acyltransferase (decarboxylating), EC 2.3.1.41
   10-methyl-dodecanoyl-ACP + H+ + Malonyl-[acyl-carrier protein] → 12-methyl-3-oxo-tetra-decanoyl-ACP + acyl carrier protein + CO2  (cytosol)
   Genes: (UMC_RS05375 or UMC_RS17430) and UMC_RS17455

44. 12-methyl-3-oxo-tetra-decanoyl-ACPNADP+ oxidoreductase, EC 1.1.1.100
   12-methyl-3-oxo-tetra-decanoyl-ACP + H+ + NADPH ⇌ 12-methyl-3-hydroxy-tetra-decanoyl-ACP + NADP+  (cytosol)
   Genes: UMC_RS17435

45. 12-methyl-3-hydroxy-tetra-decanoyl-ACP hydro-lyase, EC 4.2.1.59
   12-methyl-3-hydroxy-tetra-decanoyl-ACP → 12-methyl-trans-tetra-dec-2-enoyl-ACP + H2O  (cytosol)

46. 12-methyl-trans-tetra-dec-2-enoyl-ACPNAD+ oxidoreductase (A-specific), EC 1.3.1.9
   12-methyl-trans-tetra-dec-2-enoyl-ACP + H+ + NADH → 12-methyl-tetra-decanoyl-ACP + NAD+  (cytosol)
   Genes: UMC_RS05370

47. 12-methyl-tetra-decanoyl-ACPmalonyl-[acyl-carrier-protein] C-acyltransferase (decarboxylating), EC 2.3.1.41
   12-methyl-tetra-decanoyl-ACP + H+ + Malonyl-[acyl-carrier protein] → 14-methyl-3-oxo-hexa-decanoyl-ACP + acyl carrier protein + CO2  (cytosol)
   Genes: (UMC_RS05375 or UMC_RS17430) and UMC_RS17455

48. 14-methyl-3-oxo-hexa-decanoyl-ACPNADP+ oxidoreductase, EC 1.1.1.100
   14-methyl-3-oxo-hexa-decanoyl-ACP + H+ + NADPH ⇌ 14-methyl-3-hydroxy-hexa-decanoyl-ACP + NADP+  (cytosol)
   Genes: UMC_RS17435

49. 14-methyl-3-hydroxy-hexa-decanoyl-ACP hydro-lyase, EC 4.2.1.59
   14-methyl-3-hydroxy-hexa-decanoyl-ACP → 14-methyl-trans-hexa-dec-2-enoyl-ACP + H2O  (cytosol)

50. 14-methyl-trans-hexa-dec-2-enoyl-ACPNAD+ oxidoreductase (A-specific), EC 1.3.1.9
   14-methyl-trans-hexa-dec-2-enoyl-ACP + H+ + NADH → 14-methyl-hexa-decanoyl-ACP + NAD+  (cytosol)
   Genes: UMC_RS05370

51. 10-methyl-trans-undec-2-enoyl-ACPNAD+ oxidoreductase (A-specific), EC 1.3.1.9
   10-methyl-trans-undec-2-enoyl-ACP + H+ + NADH → 10-methyl-undecanoyl-ACP + NAD+  (cytosol)
   Genes: UMC_RS05370

52. 10-methyl-undecanoyl-ACPmalonyl-[acyl-carrier-protein] C-acyltransferase (decarboxylating), EC 2.3.1.41
   10-methyl-undecanoyl-ACP + H+ + Malonyl-[acyl-carrier protein] → 12-methyl-3-oxo-tridecanoyl-ACP + acyl carrier protein + CO2  (cytosol)
   Genes: UMC_RS17455 and (UMC_RS17430 or UMC_RS05375)

53. 12-methyl-3-oxo-tridecanoyl-ACPNADP+ oxidoreductase, EC 1.1.1.100
   12-methyl-3-oxo-tridecanoyl-ACP + H+ + NADPH ⇌ 12-methyl-3-hydroxy-tridecanoyl-ACP + NADP+  (cytosol)
   Genes: UMC_RS17435

54. 12-methyl-trans-tridec-2-enoyl-ACPNAD+ oxidoreductase (A-specific), EC 1.3.1.9
   12-methyl-trans-tridec-2-enoyl-ACP + H+ + NADH → 12-methyl-tridecanoyl-ACP + NAD+  (cytosol)
   Genes: UMC_RS05370

55. 12-methyl-tridecanoyl-ACPmalonyl-[acyl-carrier-protein] C-acyltransferase (decarboxylating), EC 2.3.1.41
   12-methyl-tridecanoyl-ACP + H+ + Malonyl-[acyl-carrier protein] → 14-methyl-3-oxo-pentadecanoyl-ACP + acyl carrier protein + CO2  (cytosol)
   Genes: UMC_RS17455 and (UMC_RS05375 or UMC_RS17430)

56. 14-methyl-3-oxo-pentadecanoyl-ACPNADP+ oxidoreductase, EC 1.1.1.100
   14-methyl-3-oxo-pentadecanoyl-ACP + H+ + NADPH ⇌ 14-methyl-3-hydroxy-pentadecanoyl-ACP + NADP+  (cytosol)
   Genes: UMC_RS17435

57. 14-methyl-trans-pentadec-2-enoyl-ACPNAD+ oxidoreductase (A-specific), EC 1.3.1.9
   14-methyl-trans-pentadec-2-enoyl-ACP + H+ + NADH → 14-methyl-pentadecanoyl-ACP + NAD+  (cytosol)
   Genes: UMC_RS05370

58. 4-methyl-trans-pent-2-enoyl-ACPNAD+ oxidoreductase (A-specific), EC 1.3.1.9
   4-methyl-trans-pent-2-enoyl-ACP + H+ + NADH → 4-methyl-pentanoyl-ACP + NAD+  (cytosol)
   Genes: UMC_RS05370

59. 4-methyl-pentanoyl-ACPmalonyl-[acyl-carrier-protein] C-acyltransferase (decarboxylating), EC 2.3.1.41
   4-methyl-pentanoyl-ACP + H+ + Malonyl-[acyl-carrier protein] → 6-methyl-3-oxo-heptanoyl-ACP + acyl carrier protein + CO2  (cytosol)
   Genes: (UMC_RS17430 or UMC_RS05375) and UMC_RS17455

60. 6-methyl-3-oxo-heptanoyl-ACPNADP+ oxidoreductase, EC 1.1.1.100
   6-methyl-3-oxo-heptanoyl-ACP + H+ + NADPH ⇌ 6-methyl-3-hydroxy-heptanoyl-ACP + NADP+  (cytosol)
   Genes: UMC_RS17435

61. 6-methyl-trans-hept-2-enoyl-ACPNAD+ oxidoreductase (A-specific), EC 1.3.1.9
   6-methyl-trans-hept-2-enoyl-ACP + H+ + NADH → 6-methyl-heptanoyl-ACP + NAD+  (cytosol)
   Genes: UMC_RS05370

62. 6-methyl-heptanoyl-ACPmalonyl-[acyl-carrier-protein] C-acyltransferase (decarboxylating), EC 2.3.1.41
   6-methyl-heptanoyl-ACP + H+ + Malonyl-[acyl-carrier protein] → 8-methyl-3-oxo-nonanoyl-ACP + acyl carrier protein + CO2  (cytosol)
   Genes: (UMC_RS17430 or UMC_RS05375) and UMC_RS17455

63. 8-methyl-3-oxo-nonanoyl-ACPNADP+ oxidoreductase, EC 1.1.1.100
   8-methyl-3-oxo-nonanoyl-ACP + H+ + NADPH ⇌ 8-methyl-3-hydroxy-nonanoyl-ACP + NADP+  (cytosol)
   Genes: UMC_RS17435

64. 8-methyl-trans-non-2-enoyl-ACPNAD+ oxidoreductase (A-specific), EC 1.3.1.9
   8-methyl-trans-non-2-enoyl-ACP + H+ + NADH → 8-methyl-nonanoyl-ACP + NAD+  (cytosol)
   Genes: UMC_RS05370

65. 8-methyl-nonanoyl-ACPmalonyl-[acyl-carrier-protein] C-acyltransferase (decarboxylating), EC 2.3.1.41
   8-methyl-nonanoyl-ACP + H+ + Malonyl-[acyl-carrier protein] → 10-methyl-3-oxo-undecanoyl-ACP + acyl carrier protein + CO2  (cytosol)
   Genes: UMC_RS17455 and (UMC_RS17430 or UMC_RS05375)

66. 10-methyl-3-oxo-undecanoyl-ACPNADP+ oxidoreductase, EC 1.1.1.100
   10-methyl-3-oxo-undecanoyl-ACP + H+ + NADPH ⇌ 10-methyl-3-hydroxy-undecanoyl-ACP + NADP+  (cytosol)
   Genes: UMC_RS17435

67. Fatty-Acid- Coenzyme A Ligase (Tetradecanoate), EC 6.2.1.3
   ATP + CoA + tetradecanoate (n-C14:0) → AMP + Diphosphate + Tetradecanoyl-CoA (n-C14:0CoA)  (cytosol)
   Genes: UMC_RS06180

68. C160 Fatty Acid Activation, EC 6.2.1.3
   ATP + CoA + Hexadecanoate (n-C16:0) → AMP + Palmitoyl-CoA (n-C16:0CoA) + Diphosphate  (cytosol)
   Genes: UMC_RS06180

69. Fatty-Acid- Coenzyme A Ligase (Hexadecenoate)
   ATP + CoA + Hexadecenoate (n-C16:1) ⇌ AMP + Hexadecenoyl-CoA (n-C16:1CoA) + Diphosphate  (cytosol)
   Genes: UMC_RS06180

70. C180 Fatty Acid Activation, EC 6.2.1.3
   ATP + CoA + octadecanoate (n-C18:0) → AMP + Diphosphate + Stearoyl-CoA (n-C18:0CoA)  (cytosol)
   Genes: UMC_RS06180

71. C181 Fatty Acid Activation, EC 6.2.1.3
   ATP + CoA + octadecenoate (n-C18:1) → AMP + Octadecenoyl-CoA (n-C18:1CoA) + Diphosphate  (cytosol)
   Genes: UMC_RS06180

72. fatty-acid--CoA ligase (ANTEISO15), EC 6.2.1.3
   ATP + CoA + Fatty acid (Anteiso-C15:0) ⇌ fa4coa,Anteiso-C15:0 CoA Anteisopentadecanoyl-CoA + AMP + Diphosphate  (cytosol)
   Genes: UMC_RS06180

73. fatty-acid--CoA ligase (ANTEISO17), EC 6.2.1.3
   ATP + CoA + Fatty acid (Anteiso-C17:0) ⇌ fa12coa,Anteiso-C17:0 CoA Anteisoheptadecanoyl-CoA + AMP + Diphosphate  (cytosol)
   Genes: UMC_RS06180

74. fatty-acid--CoA ligase (ISO14), EC 6.2.1.3
   ATP + CoA + Fatty acid (Iso-C14:0) ⇌ AMP + fa1coa,Iso-C14:0 CoA Isotetradecanoyl-CoA + Diphosphate  (cytosol)
   Genes: UMC_RS06180

75. fatty-acid--CoA ligase (ISO15), EC 6.2.1.3
   ATP + CoA + Fatty acid (Iso-C15:0) ⇌ AMP + fa3coa,Iso-C15:0 CoA Isopentadecanoyl-CoA + Diphosphate  (cytosol)
   Genes: UMC_RS06180

76. fatty-acid--CoA ligase (ISO16), EC 6.2.1.3
   ATP + CoA + Fatty acid (iso-C16:0) ⇌ AMP + fa6coa,Iso-C16:0 CoA Isohexadecanoyl-CoA + Diphosphate  (cytosol)
   Genes: UMC_RS06180

77. fatty-acid--CoA ligase (ISO17), EC 6.2.1.3
   ATP + CoA + Fatty acid (Iso-C17:0) ⇌ AMP + fa11coa, Iso-C17:0 CoA Isoheptadecanoyl-CoA + Diphosphate  (cytosol)
   Genes: UMC_RS06180

78. beta-ketoacyl-ACP synthase, EC 2.3.1.41
   Acetyl-ACP + H+ + Malonyl-[acyl-carrier protein] → acyl carrier protein + Acetoacetyl-ACP + CO2  (cytosol)
   Genes: UMC_RS17455 and (UMC_RS05375 or UMC_RS17430)

79. 3-oxoacyl-[acyl-carrier-protein] reductase (n-C4:0), EC 1.1.1.100
   Acetoacetyl-ACP + H+ + NADPH ⇌ (3R)-3-Hydroxyacyl-[acyl-carrier protein] + NADP+  (cytosol)
   Genes: UMC_RS17435

80. 3-hydroxyacyl-[acyl-carrier-protein] dehydratase (n-C4:0), EC 4.2.1.59
   (3R)-3-Hydroxyacyl-[acyl-carrier protein] → But-2-enoyl-[acyl-carrier protein] + H2O  (cytosol)

81. enoyl-[acyl-carrier-protein] reductase (NADH) (n-C4:0), EC 1.3.1.9
   But-2-enoyl-[acyl-carrier protein] + H+ + NADH → Butyryl-ACP (n-C4:0ACP) + NAD+  (cytosol)
   Genes: UMC_RS05370

82. 3-oxoacyl-[acyl-carrier-protein] synthase (n-C6:0), EC 2.3.1.41
   Butyryl-ACP (n-C4:0ACP) + H+ + Malonyl-[acyl-carrier protein] → 3-Oxohexanoyl-[acyl-carrier protein] + acyl carrier protein + CO2  (cytosol)
   Genes: UMC_RS17455 and (UMC_RS17430 or UMC_RS05375)

83. 3-oxoacyl-[acyl-carrier-protein] reductase (n-C6:0), EC 1.1.1.100
   3-Oxohexanoyl-[acyl-carrier protein] + H+ + NADPH ⇌ (R)-3-Hydroxyhexanoyl-[acyl-carrier protein] + NADP+  (cytosol)
   Genes: UMC_RS17435

84. 3-hydroxyacyl-[acyl-carrier-protein] dehydratase (n-C6:0), EC 4.2.1.59
   (R)-3-Hydroxyhexanoyl-[acyl-carrier protein] → H2O + trans-Hex-2-enoyl-[acyl-carrier protein]  (cytosol)

85. enoyl-[acyl-carrier-protein] reductase (NADH) (n-C6:0), EC 1.3.1.9
   H+ + NADH + trans-Hex-2-enoyl-[acyl-carrier protein] → Hexanoyl-ACP (n-C6:0ACP) + NAD+  (cytosol)
   Genes: UMC_RS05370

86. 3-oxoacyl-[acyl-carrier-protein] synthase (n-C8:0), EC 2.3.1.41
   H+ + Hexanoyl-ACP (n-C6:0ACP) + Malonyl-[acyl-carrier protein] → 3-Oxooctanoyl-[acyl-carrier protein] + acyl carrier protein + CO2  (cytosol)
   Genes: (UMC_RS17430 or UMC_RS05375) and UMC_RS17455

87. 3-oxoacyl-[acyl-carrier-protein] reductase (n-C8:0), EC 1.1.1.100
   3-Oxooctanoyl-[acyl-carrier protein] + H+ + NADPH ⇌ (R)-3-Hydroxyoctanoyl-[acyl-carrier protein] + NADP+  (cytosol)
   Genes: UMC_RS17435

88. 3-hydroxyacyl-[acyl-carrier-protein] dehydratase (n-C8:0), EC 4.2.1.59
   (R)-3-Hydroxyoctanoyl-[acyl-carrier protein] → H2O + trans-Oct-2-enoyl-[acyl-carrier protein]  (cytosol)

89. enoyl-[acyl-carrier-protein] reductase (NADH) (n-C8:0), EC 1.3.1.9
   H+ + NADH + trans-Oct-2-enoyl-[acyl-carrier protein] → NAD+ + Octanoyl-ACP (n-C8:0ACP)  (cytosol)
   Genes: UMC_RS05370

90. 3-oxoacyl-[acyl-carrier-protein] synthase (n-C10:0), EC 2.3.1.41
   H+ + Malonyl-[acyl-carrier protein] + Octanoyl-ACP (n-C8:0ACP) → 3-Oxodecanoyl-[acyl-carrier protein] + acyl carrier protein + CO2  (cytosol)
   Genes: (UMC_RS17430 or UMC_RS05375) and UMC_RS17455

91. 3-oxoacyl-[acyl-carrier-protein] reductase (n-C10:0), EC 1.1.1.100
   3-Oxodecanoyl-[acyl-carrier protein] + H+ + NADPH ⇌ (R)-3-Hydroxydecanoyl-[acyl-carrier protein] + NADP+  (cytosol)
   Genes: UMC_RS17435

92. 3-hydroxyacyl-[acyl-carrier-protein] dehydratase (n-C10:0), EC 4.2.1.59
   (R)-3-Hydroxydecanoyl-[acyl-carrier protein] → H2O + trans-Dec-2-enoyl-[acyl-carrier protein]  (cytosol)

93. enoyl-[acyl-carrier-protein] reductase (NADH) (n-C10:0), EC 1.3.1.9
   H+ + NADH + trans-Dec-2-enoyl-[acyl-carrier protein] → Decanoyl-ACP (n-C10:0ACP) + NAD+  (cytosol)
   Genes: UMC_RS05370

94. 3-oxoacyl-[acyl-carrier-protein] synthase (n-C12:0), EC 2.3.1.41
   Decanoyl-ACP (n-C10:0ACP) + H+ + Malonyl-[acyl-carrier protein] → 3-Oxododecanoyl-[acyl-carrier protein] + acyl carrier protein + CO2  (cytosol)
   Genes: (UMC_RS17430 or UMC_RS05375) and UMC_RS17455

95. 3-oxoacyl-[acyl-carrier-protein] reductase (n-C12:0), EC 1.1.1.100
   3-Oxododecanoyl-[acyl-carrier protein] + H+ + NADPH ⇌ (R)-3-Hydroxydodecanoyl-[acyl-carrier protein] + NADP+  (cytosol)
   Genes: UMC_RS17435

96. 3-hydroxyacyl-[acyl-carrier-protein] dehydratase (n-C12:0), EC 4.2.1.59
   (R)-3-Hydroxydodecanoyl-[acyl-carrier protein] → H2O + trans-Dodec-2-enoyl-[acyl-carrier protein]  (cytosol)

97. enoyl-[acyl-carrier-protein] reductase (NADH) (n-C12:0), EC 1.3.1.9
   H+ + NADH + trans-Dodec-2-enoyl-[acyl-carrier protein] → Dodecanoyl-ACP (n-C12:0ACP) + NAD+  (cytosol)
   Genes: UMC_RS05370

98. 3-oxoacyl-[acyl-carrier-protein] synthase (n-C14:0), EC 2.3.1.41
   Dodecanoyl-ACP (n-C12:0ACP) + H+ + Malonyl-[acyl-carrier protein] → 3-Oxotetradecanoyl-[acyl-carrier protein] + acyl carrier protein + CO2  (cytosol)
   Genes: UMC_RS17455 and (UMC_RS05375 or UMC_RS17430)

99. 3-oxoacyl-[acyl-carrier-protein] reductase (n-C14:0), EC 1.1.1.100
   3-Oxotetradecanoyl-[acyl-carrier protein] + H+ + NADPH ⇌ (R)-3-Hydroxytetradecanoyl-[acyl-carrier protein] + NADP+  (cytosol)
   Genes: UMC_RS17435

100. 3-hydroxyacyl-[acyl-carrier-protein] dehydratase (n-C14:0), EC 4.2.1.59
   (R)-3-Hydroxytetradecanoyl-[acyl-carrier protein] → H2O + trans-Tetradec-2-enoyl-[acyl-carrier protein]  (cytosol)

101. enoyl-[acyl-carrier-protein] reductase (NADH) (n-C14:0), EC 1.3.1.9
   H+ + NADH + trans-Tetradec-2-enoyl-[acyl-carrier protein] → Myristoyl-ACP (n-C14:0ACP) + NAD+  (cytosol)
   Genes: UMC_RS05370

102. 3-oxoacyl-[acyl-carrier-protein] synthase (n-C16:0), EC 2.3.1.41
   H+ + Malonyl-[acyl-carrier protein] + Myristoyl-ACP (n-C14:0ACP) → 3-Oxohexadecanoyl-[acyl-carrier protein] + acyl carrier protein + CO2  (cytosol)
   Genes: (UMC_RS05375 or UMC_RS17430) and UMC_RS17455

103. 3-oxoacyl-[acyl-carrier-protein] reductase (n-C16:0), EC 1.1.1.100
   3-Oxohexadecanoyl-[acyl-carrier protein] + H+ + NADPH ⇌ R-3-hydroxypalmitoyl-[acyl-carrier protein] + NADP+  (cytosol)
   Genes: UMC_RS17435

104. 3-hydroxyacyl-[acyl-carrier-protein] dehydratase (n-C16:0), EC 4.2.1.59
   R-3-hydroxypalmitoyl-[acyl-carrier protein] → H2O + trans-Hexadec-2-enoyl-[acyl-carrier protein]  (cytosol)

105. enoyl-[acyl-carrier-protein] reductase (NADH) (n-C16:0), EC 1.3.1.9
   H+ + NADH + trans-Hexadec-2-enoyl-[acyl-carrier protein] → NAD+ + Palmitoyl-ACP (n-C16:0ACP)  (cytosol)
   Genes: UMC_RS05370

106. 3-oxoacyl-[acyl-carrier-protein] synthase (n-C18:0), EC 2.3.1.41
   H+ + Malonyl-[acyl-carrier protein] + Palmitoyl-ACP (n-C16:0ACP) → 3-Oxooctadecanoyl-[acyl-carrier protein] + acyl carrier protein + CO2  (cytosol)
   Genes: UMC_RS17455 and (UMC_RS17430 or UMC_RS05375)

107. 3-oxoacyl-[acyl-carrier-protein] reductase (n-C18:0), EC 1.1.1.100
   3-Oxooctadecanoyl-[acyl-carrier protein] + H+ + NADPH ⇌ (R)-3-Hydroxyoctadecanoyl-[acyl-carrier protein] + NADP+  (cytosol)
   Genes: UMC_RS17435

108. 3-hydroxyacyl-[acyl-carrier-protein] dehydratase (n-C18:0), EC 4.2.1.59
   (R)-3-Hydroxyoctadecanoyl-[acyl-carrier protein] → H2O + trans-octadec-2-enoyl-[acyl-carrier protein]  (cytosol)

109. enoyl-[acyl-carrier-protein] reductase (NADH) (n-C18:0), EC 1.3.1.9
   H+ + NADH + trans-octadec-2-enoyl-[acyl-carrier protein] → NAD+ + Octadecanoyl-ACP (n-C18:0ACP)  (cytosol)
   Genes: UMC_RS05370